One subsystem of BbovisT2Bo (maureencarey/paradigm), a genome-scale metabolic model of an organism or community that the file does not name: 36 reactions and 13 genes.
The model file names no subsystems; reactions are grouped by the subsystem or pathway that their identifiers have in BiGG, VMH, KEGG or MetaCyc, so a group may be only a fragment of its pathway.

1. Inositol transport in via proton symport
   H+ [extracellular] + Myo-Inositol [extracellular] => H+ [cytoplasm] + Myo-Inositol [cytoplasm]
   Genes: BBOV_IV003170-t26_1-p1

2. Iron (III) transport via ABC system, EC 3.6.3.30
   ATP [cytoplasm] + Iron (Fe3+) [extracellular] + H2O [cytoplasm] => ADP [cytoplasm] + Iron (Fe3+) [cytoplasm] + H+ [cytoplasm] + Phosphate [cytoplasm]
   Genes: BBOV_III009450-t26_1-p1

3. Na+/K+ Exchanging ATPase, EC 3.6.3.9
   ATP [cytoplasm] + H2O [cytoplasm] + Potassium [extracellular] + Sodium [cytoplasm] => ADP [cytoplasm] + H+ [cytoplasm] + Potassium [cytoplasm] + Sodium [extracellular] + Phosphate [cytoplasm]
   Genes: BBOV_II005700-t26_1-p1

4. Potassium transport via uniport (facilitated diffusion)
   Potassium [extracellular] => Potassium [cytoplasm]
   Genes: BBOV_II004900-t26_1-p1

5. Calcium efflux  via ABC system, EC 3.6.3.8
   ATP [cytoplasm] + Calcium [cytoplasm] + H2O [cytoplasm] => ADP [cytoplasm] + Calcium [extracellular] + H+ [cytoplasm] + Phosphate [cytoplasm]
   Genes: BBOV_II005700-t26_1-p1

6. Ferrichrome transport via ABC system
   ATP [cytoplasm] + Ferrichrome C24H38FeN9O11 [extracellular] + H2O [cytoplasm] => ADP [cytoplasm] + Ferrichrome C24H38FeN9O11 [cytoplasm] + H+ [cytoplasm] + Phosphate [cytoplasm]
   Genes: BBOV_III009450-t26_1-p1

7. Nitrite transport in via proton symport, reversible
   H+ [extracellular] + Nitrite [extracellular] => H+ [cytoplasm] + Nitrite [cytoplasm]
   Genes: BBOV_I000410-t26_1-p1

8. Zinc transport via ABC system, EC 3.6.3.5
   ATP [cytoplasm] + H2O [cytoplasm] + Zinc [extracellular] => ADP [cytoplasm] + H+ [cytoplasm] + Phosphate [cytoplasm] + Zinc [cytoplasm]
   Genes: BBOV_III009450-t26_1-p1 or BBOV_IV008140-t26_1-p1

9. Iron  III  dicitrate transport via ABC system
   ATP [cytoplasm] + 2 Citrate [extracellular] + Iron (Fe3+) [extracellular] + H2O [cytoplasm] => ADP [cytoplasm] + 2 Citrate [cytoplasm] + Iron (Fe3+) [cytoplasm] + H+ [cytoplasm] + Phosphate [cytoplasm]
   Genes: BBOV_III009450-t26_1-p1

10. Oligo-cellulose transport via ABC system
   ATP [cytoplasm] + Cellulose (n=4 repeating units) [extracellular] + H2O [cytoplasm] => ADP [cytoplasm] + Cellulose (n=4 repeating units) [cytoplasm] + H+ [cytoplasm] + Phosphate [cytoplasm]
   Genes: BBOV_III009450-t26_1-p1

11. Mannobiose transport via ABC transporter
   ATP [cytoplasm] + H2O [cytoplasm] + Mannobiose (beta-1,4) [extracellular] => ADP [cytoplasm] + H+ [cytoplasm] + Mannobiose (beta-1,4) [cytoplasm] + Phosphate [cytoplasm]
   Genes: BBOV_III009450-t26_1-p1

12. Iron (II) transport via ABC system
   ATP [cytoplasm] + Fe2+ [extracellular] + H2O [cytoplasm] => ADP [cytoplasm] + Fe2+ [cytoplasm] + H+ [cytoplasm] + Phosphate [cytoplasm]
   Genes: BBOV_I004580-t26_1-p1 or BBOV_IV004700-t26_1-p1

13. Magnesium transport via ABC system, EC 3.6.3.2
   ATP [cytoplasm] + H2O [cytoplasm] + Magnesium [extracellular] => ADP [cytoplasm] + H+ [cytoplasm] + Magnesium [cytoplasm] + Phosphate [cytoplasm]
   Genes: BBOV_II005700-t26_1-p1

14. Manganese transport via ABC system, EC 3.6.3.35
   ATP [cytoplasm] + H2O [cytoplasm] + Manganese [extracellular] => ADP [cytoplasm] + H+ [cytoplasm] + Manganese [cytoplasm] + Phosphate [cytoplasm]
   Genes: BBOV_III009450-t26_1-p1 or BBOV_IV008140-t26_1-p1

15. H+-exporting ATPase, EC 3.6.3.6
   ATP [cytoplasm] + H2O [cytoplasm] + H+ [cytoplasm] => ADP [cytoplasm] + 2 H+ [extracellular] + Phosphate [cytoplasm]
   Genes: (BBOV_III002130-t26_1-p1 and BBOV_IV005350-t26_1-p1 and BBOV_IV005830-t26_1-p1) or (BBOV_III002130-t26_1-p1 and BBOV_IV005350-t26_1-p1)

16. Cellobiose transport via ATP transporter
   ATP [cytoplasm] + Cellobiose [extracellular] + H2O [cytoplasm] => ADP [cytoplasm] + Cellobiose [cytoplasm] + H+ [cytoplasm] + Phosphate [cytoplasm]
   Genes: BBOV_III009450-t26_1-p1

17. Oligo-cellulose (6) transport via ABC system
   ATP [cytoplasm] + Cellulose (n=6 repeating units) [extracellular] + H2O [cytoplasm] => ADP [cytoplasm] + Cellulose (n=6 repeating units) [cytoplasm] + H+ [cytoplasm] + Phosphate [cytoplasm]
   Genes: BBOV_III009450-t26_1-p1

18. Mannotriose transport via ABC transporter
   ATP [cytoplasm] + H2O [cytoplasm] + Mannotriose (beta-1,4) [extracellular] => ADP [cytoplasm] + H+ [cytoplasm] + Mannotriose (beta-1,4) [cytoplasm] + Phosphate [cytoplasm]
   Genes: BBOV_III009450-t26_1-p1

19. Mannotetraose transport via ABC transporter
   ATP [cytoplasm] + H2O [cytoplasm] + Mannotetraose [extracellular] => ADP [cytoplasm] + H+ [cytoplasm] + Mannotetraose [cytoplasm] + Phosphate [cytoplasm]
   Genes: BBOV_III009450-t26_1-p1

20. Pyrophosphate energized proton pump, EC 3.6.1.1
   H2O [cytoplasm] + Diphosphate [cytoplasm] => H+ [extracellular] + 2 Phosphate [cytoplasm]

21. D-xylose transport in via proton symport
   H+ [extracellular] + D-Xylose [extracellular] => H+ [cytoplasm] + D-Xylose [cytoplasm]

22. Phosphate transport in/out via three Na+ symporter
   3 Sodium [extracellular] + Phosphate [extracellular] => 3 Sodium [cytoplasm] + Phosphate [cytoplasm]

23. D galactose transport in via proton symport
   D-Galactose [extracellular] + H+ [extracellular] => D-Galactose [cytoplasm] + H+ [cytoplasm]

24. ATP synthase three protons for one ATP
   ADP [cytoplasm] + 3 H+ [extracellular] + Phosphate [cytoplasm] => ATP [cytoplasm] + H2O [cytoplasm] + 2 H+ [cytoplasm]

25. L-cysteine transport via ABC system, EC 3.6.3.21
   ATP [cytoplasm] + L-Cysteine [extracellular] + H2O [cytoplasm] => ADP [cytoplasm] + L-Cysteine [cytoplasm] + H+ [cytoplasm] + Phosphate [cytoplasm]

26. Taurine transport via ABC system, EC 3.6.3.36
   ATP [cytoplasm] + H2O [cytoplasm] + Taurine C2H7NO3S [extracellular] => ADP [cytoplasm] + H+ [cytoplasm] + Phosphate [cytoplasm] + Taurine C2H7NO3S [cytoplasm]

27. Nickel transport via ABC system, EC 3.6.3.24
   ATP [cytoplasm] + H2O [cytoplasm] + Nickel [extracellular] => ADP [cytoplasm] + H+ [cytoplasm] + Nickel [cytoplasm] + Phosphate [cytoplasm]

28. Chitobiose transport via PTS
   Chitobiose [extracellular] + Phosphoenolpyruvate [cytoplasm] => Chitobiose-6-phosphate [cytoplasm] + Pyruvate [cytoplasm]
   Genes: BBOV_III005820-t26_1-p1

29. Protein_t
   protein [cytosol] => protein [extracellular]

30. Glucan transport via ATP transporter
   ATP [cytoplasm] + Beta-1,3/1,4-glucan (Barley, n=6, Glc beta1->3,4 Glc) [extracellular] + H2O [cytoplasm] => ADP [cytoplasm] + Beta-1,3/1,4-glucan (Barley, n=6, Glc beta1->3,4 Glc) [cytoplasm] + H+ [cytoplasm] + Phosphate [cytoplasm]

31. Copper export via ATPase, EC 3.6.3.4
   ATP [cytoplasm] + Copper [cytoplasm] + H2O [cytoplasm] => ADP [cytoplasm] + Copper [extracellular] + H+ [cytoplasm] + Phosphate [cytoplasm]
   Genes: BBOV_I000770-t26_1-p1

32. Copper transport via ABC system, EC 3.6.3.4
   ATP [cytoplasm] + Copper [extracellular] + H2O [cytoplasm] => ADP [cytoplasm] + Copper [cytoplasm] + H+ [cytoplasm] + Phosphate [cytoplasm]

33. Formate transport in via proton symport
   Formate [extracellular] + H+ [extracellular] => Formate [cytoplasm] + H+ [cytoplasm]
   Genes: BBOV_I000410-t26_1-p1

34. Formate transport out via proton antiport
   Formate [cytoplasm] + H+ [extracellular] => Formate [extracellular] + H+ [cytoplasm]
   Genes: BBOV_I000410-t26_1-p1

35. D-ribose transport via ABC system, EC 3.6.3.17
   ATP [cytoplasm] + H2O [cytoplasm] + D-Ribose [extracellular] => ADP [cytoplasm] + H+ [cytoplasm] + Phosphate [cytoplasm] + D-Ribose [cytoplasm]

36. D ribose transport out via ABC system
   ATP [cytoplasm] + H2O [cytoplasm] + D-Ribose [cytoplasm] => ADP [cytoplasm] + H+ [cytoplasm] + Phosphate [cytoplasm] + D-Ribose [extracellular]

Genes: BBOV_IV003170-t26_1-p1, BBOV_I000770-t26_1-p1, BBOV_I000410-t26_1-p1, BBOV_III009450-t26_1-p1, BBOV_II005700-t26_1-p1, BBOV_II004900-t26_1-p1, BBOV_IV008140-t26_1-p1, BBOV_I004580-t26_1-p1, BBOV_IV004700-t26_1-p1, BBOV_III002130-t26_1-p1, BBOV_IV005350-t26_1-p1, BBOV_IV005830-t26_1-p1, BBOV_III005820-t26_1-p1

Subsystem: Transport